Pyruvate metabolism in Escherichia coli (genome 562.22351)
Subsystem of BiGGr 562_22351, a genome-scale metabolic model of Escherichia coli (genome 562.22351). It holds 9 reactions and 24 genes.
The model file names no subsystems; reactions are grouped by the subsystem or pathway that their identifiers have in BiGG, VMH, KEGG or MetaCyc, so a group may be only a fragment of its pathway.

1. acetate kinase, EC 2.7.2.1, 2.7.2.15
   acetate + ATP(4-) ⇌ acetyl phosphate(2-) + ADP(3-)  (cytosol)
   Genes: PMKJLEBF_01129 or PMKJLEBF_01669 or PMKJLEBF_00203
   Rhea 11352

2. phosphotransacetylase, EC 2.3.1.8
   acetyl-CoA(4-) + hydrogenphosphate ⇌ acetyl phosphate(2-) + coenzyme A(4-)  (cytosol)
   Genes: PMKJLEBF_01128 or PMKJLEBF_00988
   Rhea 19521

3. acetaldehyde dehydrogenase (acetylating), EC 1.2.1.10
   acetaldehyde + coenzyme A(4-) + NAD(1-) ⇌ acetyl-CoA(4-) + hydron + NADH(2-)  (cytosol)
   Genes: PMKJLEBF_03367 or PMKJLEBF_02216
   Rhea 23288

4. alcohol dehydrogenase (ethanol), EC 1.1.1.1, 1.1.1.71
   ethanol + NAD(1-) ⇌ acetaldehyde + hydron + NADH(2-)  (cytosol)
   Genes: PMKJLEBF_02216 or PMKJLEBF_01980
   Rhea 25290

5. oxaloacetate decarboxylase, EC 1.1.1.38, 1.1.1.40, 4.1.1.3
   hydron + oxaloacetate(2-) → carbon dioxide + pyruvate  (cytosol)
   Genes: PMKJLEBF_01668
   Rhea 15641

6. pyruvate formate lyase, EC 2.3.1.54
   coenzyme A(4-) + pyruvate → acetyl-CoA(4-) + formate  (cytosol)
   Genes: (PMKJLEBF_02797 and PMKJLEBF_02750) or (PMKJLEBF_02797 and PMKJLEBF_00204) or (PMKJLEBF_04313 and PMKJLEBF_04312) or (PMKJLEBF_02797 and PMKJLEBF_02750 and PMKJLEBF_00879)
   Rhea 11844

7. Formate-hydrogen lyase
   formate + hydron → carbon dioxide + dihydrogen  (cytosol)
   Genes: PMKJLEBF_04154 and PMKJLEBF_00730 and PMKJLEBF_00729 and PMKJLEBF_00728 and PMKJLEBF_00732 and PMKJLEBF_00731 and PMKJLEBF_00733
   Rhea 27610 Closed in the default model.

8. D-lactate dehydrogenase, EC 1.1.1.28
   (R)-lactate + NAD(1-) ⇌ hydron + NADH(2-) + pyruvate  (cytosol)
   Genes: PMKJLEBF_02041
   Rhea 16369

9. acetyl-CoA synthetase, EC 6.2.1.1
   acetate + ATP(4-) + coenzyme A(4-) → acetyl-CoA(4-) + adenosine 5'-monophosphate(2-) + diphosphate(3-)  (cytosol)
   Genes: PMKJLEBF_04170
   Rhea 23176

Genes: PMKJLEBF_03367, PMKJLEBF_02216, PMKJLEBF_04170, PMKJLEBF_02797, PMKJLEBF_02750, PMKJLEBF_00204, PMKJLEBF_04313, PMKJLEBF_04312, PMKJLEBF_00879, PMKJLEBF_01128, PMKJLEBF_00988, PMKJLEBF_01129, PMKJLEBF_01669, PMKJLEBF_00203, PMKJLEBF_01980, PMKJLEBF_01668, PMKJLEBF_04154, PMKJLEBF_00730, PMKJLEBF_00729, PMKJLEBF_00728, PMKJLEBF_00732, PMKJLEBF_00731, PMKJLEBF_00733, PMKJLEBF_02041